One subsystem of AGORA2 Escherichia coli KTE94, a genome-scale metabolic model of Escherichia coli KTE94, version 2.01: 4 reactions and 6 genes.

1. 4 hydroxybenzoate carboxy lyase phenol forming
   4-hydroxybenzoate + proton ⇌ Carbon dioxide + Phenol  (cytosol)
   Genes: WGW_RS01740

2. 4-Nitrophenyl phosphate phosphohydrolase, EC 3.1.3.1, 3.1.3.2, 3.1.3.41
   4-nitrophenyl phosphate(2-) + Water → proton + hydrogenphosphate + 4-Hydroxynitrobenzene, p-Nitrophenol  (cytosol)
   Genes: (WGW_RS21270 or WP_001295821.1) or WP_000114251.1

3. ATP:anthranilate N-adenylyltransferase
   anthranilate + ATP ⇌ N-Adenylylanthranilate + Diphosphate  (cytosol)
   Genes: WGW_RS22305

4. Acylamide aminohydrolase, EC 3.5.1.4
   Benzamide + Water → benzoate + Ammonium  (cytosol)
   Genes: WGW_RS21950

Genes: WGW_RS01740, WGW_RS21270, WP_001295821.1, WP_000114251.1, WGW_RS22305, WGW_RS21950

Subsystem: Aminobenzoate degradation